matlab_r5 (LabFisUFV/lista-GEM): Purine metabolism
Organism: Yarrowia lipolytica CLIB122
85 reactions and 52 genes.

1. 3',5'-cyclic-nucleotide phosphodiesterase, EC 3.1.4.53
   3',5'-cyclic dAMP + H2O => dAMP + H+  (cytoplasm)
   Genes: YALI0A08041g
   Note: Reaction included due to orthology with S. cerevisiae gene, added by getModelFromHomology

2. 3',5'-cyclic-nucleotide phosphodiesterase, EC 3.1.4.53
   3',5'-cyclic IMP + H2O => H+ + IMP  (cytoplasm)
   Genes: YALI0A08041g
   Note: Reaction included due to orthology with S. cerevisiae gene, added by getModelFromHomology

3. 5'-nucleotidase (IMP), EC 3.1.3.99
   H2O + IMP => inosine + phosphate  (cytoplasm)
   Genes: YALI0E11913g
   Note: Reaction included due to orthology and bidirectional BLAST with S. cerevisiae gene, added by getModelFromHomology

4. inosine phosphorylase, EC 2.4.2.1
   inosine + phosphate <=> alpha-D-ribose 1-phosphate + hypoxanthine  (cytoplasm)
   Genes: YALI0F30129g
   Note: Reaction included due to orthology and bidirectional BLAST with S. cerevisiae gene, added by getModelFromHomology

5. phosphopentomutase, EC 5.4.2.2, 5.4.2.7
   alpha-D-ribose 1-phosphate <=> ribose-5-phosphate  (cytoplasm)
   Genes: YALI0E02090g or YALI0E02244g
   Note: Reaction included due to orthology and bidirectional BLAST with S. cerevisiae gene, added by getModelFromHomology

6. phosphoribosylpyrophosphate synthetase, EC 2.7.6.1
   ATP + ribose-5-phosphate => AMP + H+ + PRPP  (cytoplasm)
   Genes: (YALI0E32351g and YALI0B00836g) or (YALI0F25047g and YALI0B13552g)
   Note: Reaction included due to orthology and bidirectional BLAST with S. cerevisiae gene, added by getModelFromHomology, manual curated grRules

7. adenine phosphoribosyltransferase, EC 2.4.2.7
   adenine + PRPP => AMP + diphosphate  (cytoplasm)
   Genes: YALI0D05797g
   Note: Reaction included due to orthology with S. cerevisiae gene, added by getModelFromHomology

8. guanine phosphoribosyltransferase, EC 2.4.2.8
   guanine + PRPP => diphosphate + GMP  (cytoplasm)
   Genes: YALI0E16753g
   Note: Reaction included due to orthology and bidirectional BLAST with S. cerevisiae gene, added by getModelFromHomology

9. guanylate kinase, EC 2.7.4.8
   ATP + GMP => ADP + GDP  (cytoplasm)
   Genes: YALI0C16434g
   Note: Reaction included due to orthology with S. cerevisiae gene, added by getModelFromHomology

10. guanylate kinase (GMP:dATP), EC 2.7.4.8
   dATP + GMP <=> dADP + GDP  (cytoplasm)
   Genes: YALI0C16434g
   Note: Reaction included due to orthology with S. cerevisiae gene, added by getModelFromHomology

11. nucleoside diphosphate kinase, EC 2.7.4.6
   ATP + dADP => ADP + dATP  (cytoplasm)
   Genes: YALI0F09229g
   Note: Reaction included due to orthology with S. cerevisiae gene, added by getModelFromHomology

12. hypoxanthine phosphoribosyltransferase (Hypoxanthine), EC 2.4.2.8
   hypoxanthine + PRPP => diphosphate + IMP  (cytoplasm)
   Genes: YALI0E16753g
   Note: Reaction included due to orthology and bidirectional BLAST with S. cerevisiae gene, added by getModelFromHomology

13. adenylosuccinate synthase, EC 6.3.4.4
   GTP + IMP + L-aspartate => adenylo-succinate + GDP + 2 H+ + phosphate  (cytoplasm)
   Genes: YALI0E28963g
   Note: Reaction included due to orthology and bidirectional BLAST with S. cerevisiae gene, added by getModelFromHomology

14. adenylosuccinate lyase, EC 4.3.2.2
   adenylo-succinate <=> AMP + fumarate  (cytoplasm)
   Genes: YALI0B17402g
   Note: Reaction included due to orthology and bidirectional BLAST with S. cerevisiae gene, added by getModelFromHomology

15. IMP dehydrogenase, EC 1.1.1.205
   H2O + IMP + NAD => H+ + NADH + xanthosine-5-phosphate  (cytoplasm)
   Genes: YALI0D21530g
   Note: Reaction included due to orthology and bidirectional BLAST with S. cerevisiae gene, added by getModelFromHomology

16. GMP synthase, EC 6.3.5.2
   ATP + H2O + L-glutamine + xanthosine-5-phosphate => AMP + diphosphate + GMP + 2 H+ + L-glutamate  (cytoplasm)
   Genes: YALI0B16104g
   Note: Reaction included due to orthology and bidirectional BLAST with S. cerevisiae gene, added by getModelFromHomology

17. inosine monophosphate cyclohydrolase, EC 2.1.2.3, 3.5.4.10
   phosphoribosyl-formamido-carboxamide <=> H2O + IMP  (cytoplasm)
   Genes: YALI0D24409g
   Note: Reaction included due to orthology and bidirectional BLAST with S. cerevisiae gene, added by getModelFromHomology

18. phosphoribosylpyrophosphate amidotransferase, EC 2.4.2.14
   H2O + L-glutamine + PRPP => 5-phosphoribosylamine + diphosphate + L-glutamate  (cytoplasm)
   Genes: YALI0B15304g
   Note: Reaction included due to orthology and bidirectional BLAST with S. cerevisiae gene, added by getModelFromHomology

19. phosphoribosylglycinamidine synthetase, EC 6.3.3.1, 6.3.4.13
   5-phosphoribosylamine + ATP + L-glycine => 5-phospho-ribosyl-glycineamide + ADP + H+ + phosphate  (cytoplasm)
   Genes: YALI0F21010g
   Note: Reaction included due to orthology and bidirectional BLAST with S. cerevisiae gene, added by getModelFromHomology

20. glycinamide ribotide transformylase, EC 2.1.2.2
   10-formyl-THF + 5-phospho-ribosyl-glycineamide => 5'-phosphoribosyl-N-formylglycineamide + H+ + THF  (cytoplasm)
   Genes: YALI0D03069g
   Note: Reaction included due to orthology and bidirectional BLAST with S. cerevisiae gene, added by getModelFromHomology

21. 5'-phosphoribosylformyl glycinamidine synthetase, EC 6.3.5.3
   5'-phosphoribosyl-N-formylglycineamide + ATP + H2O + L-glutamine => 5'-phosphoribosyl-N-formylglycineamidine + ADP + H+ + L-glutamate + phosphate  (cytoplasm)
   Genes: YALI0F30019g
   Note: Reaction included due to orthology and bidirectional BLAST with S. cerevisiae gene, added by getModelFromHomology

22. phopshoribosylaminoimidazole synthetase, EC 6.3.3.1, 6.3.4.13
   5'-phosphoribosyl-N-formylglycineamidine + ATP => 5'-phosphoribosyl-5-aminoimidazole + ADP + 2 H+ + phosphate  (cytoplasm)
   Genes: YALI0F21010g
   Note: Reaction included due to orthology and bidirectional BLAST with S. cerevisiae gene, added by getModelFromHomology

23. phosphoribosylaminoimidazole-carboxylase, EC 4.1.1.21
   5'-phosphoribosyl-5-aminoimidazole + ATP + CO2 + H2O => ADP + H+ + phosphate + phosphoribosyl-carboxy-aminoimidazole  (cytoplasm)
   Genes: YALI0B23188g
   Note: Reaction included due to orthology and bidirectional BLAST with S. cerevisiae gene, added by getModelFromHomology

24. phosphoribosyl amino imidazolesuccinocarbozamide synthetase, EC 6.3.2.6
   ATP + L-aspartate + phosphoribosyl-carboxy-aminoimidazole => 5'-phosphoribosyl-4-(N-succinocarboxamide)-5-aminoimidazole + ADP + H+ + phosphate  (cytoplasm)
   Genes: YALI0E33033g
   Note: Reaction included due to orthology and bidirectional BLAST with S. cerevisiae gene, added by getModelFromHomology

25. adenylosuccinate lyase (AICAR), EC 4.3.2.2
   5'-phosphoribosyl-4-(N-succinocarboxamide)-5-aminoimidazole => AICAR + fumarate  (cytoplasm)
   Genes: YALI0B17402g
   Note: Reaction included due to orthology and bidirectional BLAST with S. cerevisiae gene, added by getModelFromHomology

26. phosphoribosylaminoimidazolecarboxamide formyltransferase, EC 2.1.2.3, 3.5.4.10
   10-formyl-THF + AICAR <=> phosphoribosyl-formamido-carboxamide + THF  (cytoplasm)
   Genes: YALI0D24409g
   Note: Reaction included due to orthology and bidirectional BLAST with S. cerevisiae gene, added by getModelFromHomology

27. glycinamide ribonucleotide transformylase, EC 2.1.2.-
   5-phospho-ribosyl-glycineamide + ATP + formate => 5'-phosphoribosyl-N-formylglycineamide + ADP + phosphate  (cytoplasm)
   Genes: YALI0B23188g
   Note: Reaction curated by previous model reconstruction (iNL895, iYL619_PCP, etc.)

28. guanosine phosphorylase, EC 2.4.2.1
   guanosine + phosphate <=> alpha-D-ribose 1-phosphate + guanine  (cytoplasm)
   Genes: YALI0F30129g
   Note: Reaction included due to orthology and bidirectional BLAST with S. cerevisiae gene, added by getModelFromHomology

29. guanine deaminase, EC 3.5.4.3
   guanine + H+ + H2O => 9H-xanthine + ammonium  (cytoplasm)
   Genes: YALI0E25740g
   Note: Reaction included due to orthology and bidirectional BLAST with S. cerevisiae gene, added by getModelFromHomology

30. xanthine dehydrogenase, EC 1.17.1.4
   9H-xanthine + H2O + NAD => H+ + NADH + urate  (cytoplasm)
   Genes: YALI0A06974g
   Note: Manual curation from iYali4

31. urate oxidase, EC 1.7.3.3
   H2O + oxygen + urate => hydrogen peroxide + 5-hydroxyisourate  (cytoplasm)
   Genes: YALI0F09251g
   Note: Manual curation from iYali4

32. hydroxyisourate hydrolase, EC 3.5.2.17
   H2O + 5-hydroxyisourate => OHCU  (cytoplasm)
   Genes: YALI0F22605g
   Note: Manual curation from iYali4

33. OHCU decarboxylase, EC 4.1.1.97
   OHCU <=> allantoin + CO2  (cytoplasm)
   Genes: YALI0A01111g
   Note: Manual curation from iYali4

34. allantoinase, reaction, EC 3.5.2.5
   allantoin + H2O <=> allantoate + H+  (cytoplasm)
   Genes: YALI0F23243g
   Note: Reaction included due to orthology and bidirectional BLAST with S. cerevisiae gene, added by getModelFromHomology

35. allantoate amidinohydrolase, EC 3.5.3.4
   allantoate + H2O <=> urea + ureidoglycolic acid  (cytoplasm)
   Genes: YALI0D18337g
   Note: Reaction included due to orthology and bidirectional BLAST with S. cerevisiae gene, added by getModelFromHomology

36. ureidoglycolate hydrolase, EC 4.3.2.3
   2 H+ + H2O + ureidoglycolic acid => 2 ammonium + CO2 + glyoxylate  (cytoplasm)
   Genes: YALI0F06710g
   Note: Reaction included due to orthology with S. cerevisiae gene, added by getModelFromHomology

37. 3',5'-cyclic-nucleotide phosphodiesterase, EC 3.1.4.53
   3',5'-cyclic CMP + H2O => CMP + H+  (cytoplasm)
   Genes: YALI0A08041g
   Note: Reaction included due to orthology with S. cerevisiae gene, added by getModelFromHomology

38. adenosine kinase, EC 2.7.1.20
   adenosine + ATP => ADP + AMP + H+  (cytoplasm)
   Genes: YALI0F23463g
   Note: Reaction included due to orthology and bidirectional BLAST with S. cerevisiae gene, added by getModelFromHomology

39. adenosine monophosphate deaminase, EC 3.5.4.6
   AMP + H+ + H2O => ammonium + IMP  (cytoplasm)
   Genes: YALI0E11495g
   Note: Reaction included due to orthology and bidirectional BLAST with S. cerevisiae gene, added by getModelFromHomology

40. adenylate cyclase, EC 4.6.1.1
   ATP => 3',5'-cyclic AMP + diphosphate  (cytoplasm)
   Genes: YALI0B18759g
   Note: Reaction included due to orthology with S. cerevisiae gene, added by getModelFromHomology

41. 3',5'-cyclic-nucleotide phosphodiesterase, EC 3.1.4.17, 3.1.4.53
   3',5'-cyclic AMP + H2O => AMP + H+  (cytoplasm)
   Genes: YALI0A08041g or YALI0E32527g
   Note: Reaction included due to orthology with S. cerevisiae gene, added by getModelFromHomology

42. adenylate kinase, EC 2.7.4.3
   AMP + ATP => 2 ADP  (cytoplasm)
   Genes: YALI0B00704g
   Note: Reaction included due to bidirectional BLAST with S. cerevisiae gene, added by getModelFromHomology

43. adenylate kinase, EC 2.7.4.10
   AMP + ATP => 2 ADP  (mitochondrion)
   Genes: YALI0F26521g
   Note: Reaction included due to orthology and bidirectional BLAST with S. cerevisiae gene, added by getModelFromHomology

44. adenylate kinase (GTP), EC 2.7.4.10
   AMP + GTP <=> ADP + GDP  (mitochondrion)
   Genes: YALI0F26521g
   Note: Reaction included due to orthology and bidirectional BLAST with S. cerevisiae gene, added by getModelFromHomology

45. ATP adenylyltransferase, EC 2.7.7.5, 2.7.7.53
   ADP + ATP + H+ => P(1),P(4)-bis(5'-adenosyl) tetraphosphate + phosphate  (cytoplasm)
   Genes: YALI0F30349g
   Note: Reaction included due to orthology with S. cerevisiae gene, added by getModelFromHomology

46. Ap4A hydrolase, EC 3.6.1.29
   H2O + P(1),P(4)-bis(5'-adenosyl) tetraphosphate <=> 2 ADP + 2 H+  (cytoplasm)
   Genes: YALI0E32736g
   Note: Reaction curated in iYali4.0

47. ATPase, cytosolic, EC 3.6.1.5, 3.6.3.6
   ATP [cytoplasm] + H2O [cytoplasm] => ADP [cytoplasm] + H+ [extracellular] + phosphate [cytoplasm]
   Genes: YALI0B22066g
   Note: Reaction included due to orthology and bidirectional BLAST with S. cerevisiae gene, added by getModelFromHomology, manual curated grRules

48. nucleoside diphosphatase, EC 3.6.1.5
   ADP + H2O => AMP + H+ + phosphate  (cytoplasm)
   Genes: YALI0C19712g
   Note: Reaction included due to orthology and bidirectional BLAST with S. cerevisiae gene, added by getModelFromHomology

49. nucleoside diphosphatase, EC 3.6.1.5
   GDP + H2O => GMP + H+ + phosphate  (cytoplasm)
   Genes: YALI0C19712g
   Note: Reaction included due to orthology and bidirectional BLAST with S. cerevisiae gene, added by getModelFromHomology

50. nucleoside diphosphatase, EC 3.6.1.5
   H2O + UDP => H+ + phosphate + UMP  (cytoplasm)
   Genes: YALI0C19712g
   Note: Reaction included due to orthology and bidirectional BLAST with S. cerevisiae gene, added by getModelFromHomology

51. nucleoside diphosphate kinase, EC 2.7.4.6
   ATP + dTDP => ADP + dTTP  (cytoplasm)
   Genes: YALI0F09229g
   Note: Reaction included due to orthology with S. cerevisiae gene, added by getModelFromHomology

52. nucleoside diphosphate kinase, EC 2.7.4.6
   ATP + GDP => ADP + GTP  (cytoplasm)
   Genes: YALI0F09229g
   Note: Reaction included due to orthology with S. cerevisiae gene, added by getModelFromHomology

53. nucleoside diphosphate kinase, EC 2.7.4.6
   ATP + dIDP <=> ADP + dITP  (cytoplasm)
   Genes: YALI0F09229g
   Note: Reaction included due to orthology with S. cerevisiae gene, added by getModelFromHomology

54. 2'-Deoxyinosine-5'-triphosphate pyrophosphohydrolase, EC 3.6.1.19
   dITP + H2O => diphosphate + H+ + 2'-deoxyinosine-5-phosphate  (cytoplasm)
   Genes: YALI0B22924g
   Note: Reaction included from KEGG

55. nucleoside diphosphate kinase, EC 2.7.4.6
   ATP + dUDP <=> ADP + dUTP  (cytoplasm)
   Genes: YALI0F09229g
   Note: Reaction included due to orthology with S. cerevisiae gene, added by getModelFromHomology

56. nucleoside triphosphatase, EC 3.6.1.5
   GTP + H2O => GDP + H+ + phosphate  (cytoplasm)
   Genes: YALI0C19712g
   Note: Reaction included due to orthology and bidirectional BLAST with S. cerevisiae gene, added by getModelFromHomology

57. nucleoside-diphosphate kinase (ATP:UDP), EC 2.7.4.6
   ATP + UDP => ADP + UTP  (cytoplasm)
   Genes: YALI0F09229g
   Note: Reaction included due to orthology with S. cerevisiae gene, added by getModelFromHomology

58. nucleoside triphosphatase, EC 3.6.1.5
   H2O + UTP => H+ + phosphate + UDP  (cytoplasm)
   Genes: YALI0C19712g
   Note: Reaction included due to orthology and bidirectional BLAST with S. cerevisiae gene, added by getModelFromHomology

59. phosphoglucomutase, EC 5.4.2.2
   D-glucose 6-phosphate <=> D-glucose 1-phosphate  (cytoplasm)
   Genes: YALI0E02090g
   Note: Reaction included due to orthology and bidirectional BLAST with S. cerevisiae gene, added by getModelFromHomology

60. purine-nucleoside phosphorylase, EC 2.4.2.1, 2.4.2.28, 3.2.2.3
   nicotinamide ribose + phosphate => alpha-D-ribose 1-phosphate + H+ + nicotinamide  (cytoplasm)
   Genes: YALI0F03597g and YALI0B13420g and YALI0F30129g
   Note: Reaction included due to orthology and bidirectional BLAST with S. cerevisiae gene, added by getModelFromHomology

61. guanosine phosphorylase, EC 2.4.2.1
   guanosine + phosphate <=> alpha-D-ribose 1-phosphate + guanine  (mitochondrion)
   Genes: YALI0F30129g
   Note: Reaction included due to orthology and bidirectional BLAST with S. cerevisiae gene, added by getModelFromHomology

62. pyruvate kinase, EC 2.7.1.40
   ADP + H+ + phosphoenolpyruvate => ATP + pyruvate  (cytoplasm)
   Genes: YALI0F09185g
   Note: Reaction included due to orthology and bidirectional BLAST with S. cerevisiae gene, added by getModelFromHomology

63. ribonucleotide reductase, EC 1.17.4.1
   ADP + TRX1 => dADP + H2O + TRX1 disulphide  (cytoplasm)
   Genes: YALI0B03630g or YALI0D03333g or YALI0F31735g

64. ribonucleotide reductase, EC 1.17.4.1
   ADP + TRX1 => dADP + H2O + TRX1 disulphide  (nucleus)
   Genes: YALI0B03630g or YALI0D03333g or YALI0F31735g

65. ribonucleotide reductase, EC 1.17.4.1
   CDP + TRX1 => dCDP + H2O + TRX1 disulphide  (nucleus)
   Genes: YALI0B03630g or YALI0D03333g or YALI0F31735g

66. ribonucleotide reductase, EC 1.17.4.1
   GDP + TRX1 => dGDP + H2O + TRX1 disulphide  (cytoplasm)
   Genes: YALI0B03630g or YALI0D03333g or YALI0F31735g

67. deoxyguanylate kinase (dGMP:ATP), EC 2.7.4.8
   ATP + dGMP <=> ADP + dGDP  (cytoplasm)
   Genes: YALI0C16434g
   Note: Reaction included due to orthology with S. cerevisiae gene, added by getModelFromHomology

68. nucleoside diphosphate kinase, EC 2.7.4.6
   ATP + dGDP => ADP + dGTP  (cytoplasm)
   Genes: YALI0F09229g
   Note: Reaction included due to orthology with S. cerevisiae gene, added by getModelFromHomology

69. 2'-Deoxyguanosine 5'-triphosphate diphosphohydrolase, EC 3.6.1.19
   dGTP + H2O => dGMP + diphosphate + H+  (cytoplasm)
   Genes: YALI0B22924g
   Note: Reaction included from KEGG

70. ribonucleotide reductase, EC 1.17.4.1
   GDP + TRX1 => dGDP + H2O + TRX1 disulphide  (nucleus)
   Genes: YALI0B03630g or YALI0D03333g or YALI0F31735g

71. sulfate adenylyltransferase, EC 2.7.7.4
   ATP + H+ + sulphate => 5'-adenylyl sulfate + diphosphate  (cytoplasm)
   Genes: YALI0B08184g
   Note: Reaction included due to orthology and bidirectional BLAST with S. cerevisiae gene, added by getModelFromHomology

72. adenylyl-sulfate kinase, EC 2.7.1.25
   5'-adenylyl sulfate + ATP => 3'-phospho-5'-adenylyl sulfate + ADP + H+  (cytoplasm)
   Genes: YALI0E00418g
   Note: Reaction included due to orthology with S. cerevisiae gene, added by getModelFromHomology

73. ADP-ribose ribophosphohydrolase, EC 3.6.1.13
   H2O + ADP-ribose => AMP + 2 H+ + ribose-5-phosphate  (cytoplasm)
   Genes: YALI0F26125g
   Note: Reaction curated by previous model reconstruction (iNL895, iYL619_PCP, etc.)

74. GTP diphosphohydrolase (diphosphate-forming);, EC 3.6.1.19
   GTP + H2O => diphosphate + GMP + H+  (cytoplasm)
   Genes: YALI0B22924g
   Note: Reaction included from KEGG

75. GTP diphosphate-lyase (cyclizing; 3',5'-cyclic-GMP-forming), EC 4.6.1.1
   GTP + H2O => 3',5'-cyclic GMP + diphosphate + H+  (cytoplasm)
   Genes: YALI0B18759g
   Note: Reaction included from KEGG

76. 3',5'-cyclic-nucleotide phosphodiesterase, EC 3.1.4.53
   3',5'-cyclic GMP + H2O => GMP + H+  (cytoplasm)
   Genes: YALI0A08041g
   Note: Reaction included due to orthology with S. cerevisiae gene, added by getModelFromHomology

77. nucleoside diphosphatase, EC 3.6.1.5
   CDP + H2O => CMP + H+ + phosphate  (cytoplasm)
   Genes: YALI0C19712g
   Note: Reaction included due to orthology and bidirectional BLAST with S. cerevisiae gene, added by getModelFromHomology

78. nucleoside diphosphatase, EC 3.6.1.5
   H2O + IDP => H+ + IMP + phosphate  (cytoplasm)
   Genes: YALI0C19712g
   Note: Reaction included due to orthology and bidirectional BLAST with S. cerevisiae gene, added by getModelFromHomology

79. nucleoside diphosphate kinase, EC 2.7.4.6
   ATP + CDP => ADP + CTP  (cytoplasm)
   Genes: YALI0F09229g
   Note: Reaction included due to orthology with S. cerevisiae gene, added by getModelFromHomology

80. nucleoside triphosphatase, EC 3.6.1.5
   CTP + H2O => CDP + H+ + phosphate  (cytoplasm)
   Genes: YALI0C19712g
   Note: Reaction included due to orthology and bidirectional BLAST with S. cerevisiae gene, added by getModelFromHomology

81. ribonucleotide reductase, EC 1.17.4.1
   CDP + TRX1 => dCDP + H2O + TRX1 disulphide  (cytoplasm)
   Genes: YALI0B03630g or YALI0D03333g or YALI0F31735g

82. nucleoside diphosphate kinase, EC 2.7.4.6
   ATP + dCDP => ADP + dCTP  (cytoplasm)
   Genes: YALI0F09229g
   Note: Reaction included due to orthology with S. cerevisiae gene, added by getModelFromHomology

83. nucleoside diphosphate kinase, EC 2.7.4.6
   ATP + IDP => ADP + ITP  (cytoplasm)
   Genes: YALI0F09229g
   Note: Reaction included due to orthology with S. cerevisiae gene, added by getModelFromHomology

84. nucleoside triphosphatase, EC 3.6.1.5
   H2O + ITP => H+ + IDP + phosphate  (cytoplasm)
   Genes: YALI0C19712g
   Note: Reaction included due to orthology and bidirectional BLAST with S. cerevisiae gene, added by getModelFromHomology

85. Inosine 5'-triphosphate pyrophosphohydrolase, EC 3.6.1.19
   H2O + ITP => diphosphate + H+ + IMP  (cytoplasm)
   Genes: YALI0B22924g
   Note: Reaction included from KEGG